One subsystem of Path2Models BMID000000141887, a genome-scale metabolic model of Frankia alni (strain ACN14a): 3 reactions and 5 genes.
The model assigns no subsystems; reactions are grouped by the KEGG pathway of their KEGG reaction, so a group may be only a fragment of its pathway. Arrows are two-way because the pipeline did not curate directions.

- H2O + 4-Fluoromuconolactone <-> 2 H(+) + maleylacetate + fluoride in the intracellular. 4-fluoromuconolactone lactonohydrolase (EC 3.1.1.45), encoded by FRAAL0697 or FRAAL1029 or FRAAL4887 or FRAAL5270.
- H2O + 5-Fluoromuconolactone <-> 2 H(+) + maleylacetate + fluoride in the intracellular. 5-fluoromuconolactone lactonohydrolase (EC 3.1.1.45), encoded by FRAAL0697 or FRAAL1029 or FRAAL4887 or FRAAL5270.
- H2O + hydrogen cyanide + 2 NADP(+) + 2,6-Dibromohydroquinone <-> 2 H(+) + H(+) + 3,5-dibromo-4-oxidobenzonitrile(1-) + dioxygen + 2 NADPH in the intracellular. D-Mannitol:NAD+ 2-oxidoreductase (EC 1.14.13.50), encoded by FRAAL2325.

Subsystem: Fluorobenzoate degradation